One subsystem of 213.62 (emmamglass/PATHGENN), a genome-scale metabolic model of Helicobacter cinaedi: 3 reactions and 2 genes.
The model file names no subsystems; reactions are grouped by the subsystem or pathway that their identifiers have in BiGG, VMH, KEGG or MetaCyc, so a group may be only a fragment of its pathway.
Identifiers like cff:CFF8240_1591 are KEGG genes, often of other species, which seem to stand in for this genome's matching genes.

reaction | equation | compartment | EC | gene rule | PMID
S-Adenosyl-L-Methionine:Caffeoyl-Coa 3-O-Methyltransferase | 5-Hydroxyferuloyl-CoA + S-Adenosyl-L-methionine <-> Sinapoyl-CoA + S-Adenosyl-homocysteine + H+ | cytosol | 2.1.1.104 | cff:CFF8240_1591 | -
phenylacrylic acid decarboxylase | 4-Coumarate + H+ -> 4-Vinylphenol + CO2 | cytosol | 4.1.1.- | hcp:HCN_1027 | -
rxn02415 | Caffeate + H+ -> 3,4-Dihydroxystyrene + CO2 | cytosol | 4.1.1.- | hcp:HCN_1027 | -

Genes: cff:CFF8240_1591, hcp:HCN_1027

Subsystem: Phenylpropanoid biosynthesis